m2GEM (ssbio/Alveolar-Macrophage): Acyl-CoA hydrolysis
Organism: Homo sapiens
65 reactions and 8 genes.

1. Propanoyl-CoA hydrolase (MAR00154), EC 3.1.2.2
   H2O + propanoyl-CoA -> CoA + H+ + propanoate  (cytosol)
   Genes: ACOT7
   Evidence: PMID 11013297

2. Lauroyl-CoA hydrolase (MAR00189), EC 3.1.2.2
   H2O + lauroyl-CoA -> CoA + H+ + lauric acid  (cytosol)
   Genes: ACOT7 or ACOT13 or BAAT

3. Tridecanoyl-CoA hydrolase (MAR00193), EC 3.1.2.2
   H2O + tridecanoyl-CoA -> CoA + H+ + tridecylic acid  (cytosol)
   Genes: ACOT7 or ACOT13 or BAAT

4. Myristoyl-CoA hydrolase (MAR00197), EC 3.1.2.2
   H2O + myristoyl-CoA -> CoA + H+ + myristic acid  (cytosol)
   Genes: ACOT7 or ACOT13 or BAAT or THEM4

5. (9E)-tetradecenoyl-CoA hydrolase (MAR00201), EC 3.1.2.2
   (9E)-tetradecenoyl-CoA + H2O -> (9E)-tetradecenoic acid + CoA + H+  (cytosol)
   Genes: ACOT7 or ACOT13 or BAAT or THEM4

6. (7Z)-tetradecenoyl-CoA hydrolase (MAR00206), EC 3.1.2.2
   (7Z)-tetradecenoyl-CoA + H2O -> (7Z)-tetradecenoic acid + CoA + H+  (cytosol)
   Genes: ACOT7 or ACOT13 or BAAT or THEM4

7. 5-tetradecenoyl-CoA hydrolase (MAR00210), EC 3.1.2.2
   5-tetradecenoyl-CoA + H2O -> CoA + H+ + physeteric acid  (cytosol)
   Genes: ACOT7 or ACOT13 or BAAT or THEM4

8. Pentadecanoyl-CoA hydrolase (MAR00214), EC 3.1.2.2
   H2O + pentadecanoyl-CoA -> CoA + H+ + pentadecylic acid  (cytosol)
   Genes: ACOT7 or ACOT13 or BAAT or THEM4

9. Palmitoyl-CoA hydrolase (MAR00223), EC 3.1.2.2
   H2O + palmitoyl-CoA -> CoA + H+ + palmitate  (cytosol)
   Genes: ACOT7 or ACOT13 or BAAT or THEM4

10. Palmitoleoyl-CoA hydrolase (MAR00230), EC 3.1.2.2
   H2O + palmitoleoyl-CoA -> CoA + H+ + palmitolate  (cytosol)
   Genes: ACOT7 or ACOT13 or BAAT or THEM4

11. 7-hexadecenoyl-CoA hydrolase (MAR00234), EC 3.1.2.2
   7-hexadecenoyl-CoA + H2O -> 7-palmitoleic acid + CoA + H+  (cytosol)
   Genes: ACOT7 or ACOT13 or BAAT or THEM4

12. Heptadecanoyl-CoA hydrolase (MAR00238), EC 3.1.2.2
   H2O + heptadecanoyl-CoA -> CoA + H+ + margaric acid  (cytosol)
   Genes: ACOT7 or ACOT13 or BAAT or THEM4

13. (10Z)-heptadecenoyl-CoA hydrolase (MAR00242), EC 3.1.2.2
   (10Z)-heptadecenoyl-CoA + H2O -> (10Z)-heptadecenoic acid + CoA + H+  (cytosol)
   Genes: ACOT7 or ACOT13 or BAAT or THEM4

14. 9-heptadecenoyl-CoA hydrolase (MAR00246), EC 3.1.2.2
   9-heptadecenoyl-CoA + H2O -> 9-heptadecylenic acid + CoA + H+  (cytosol)
   Genes: ACOT7 or ACOT13 or BAAT or THEM4

15. Stearoyl-CoA hydrolase (MAR00250), EC 3.1.2.2
   H2O + stearoyl-CoA -> CoA + H+ + stearate  (cytosol)
   Genes: ACOT7 or ACOT13 or BAAT or THEM4
   Evidence: PMID 10092594, 9153233, 16103133, 16940157, 10578051

16. (13Z)-octadecenoyl-CoA hydrolase (MAR00256), EC 3.1.2.2
   (13Z)-octadecenoyl-CoA + H2O -> (13Z)-octadecenoic acid + CoA + H+  (cytosol)
   Genes: ACOT7 or ACOT13 or BAAT or THEM4

17. Cis-vaccenoyl-CoA hydrolase (MAR00260), EC 3.1.2.2
   cis-vaccenoyl-CoA + H2O -> cis-vaccenic acid + CoA + H+  (cytosol)
   Genes: ACOT7 or ACOT13 or BAAT or THEM4

18. Oleoyl-CoA hydrolase (MAR00264), EC 3.1.2.2
   H2O + oleoyl-CoA -> CoA + H+ + oleate  (cytosol)
   Genes: ACOT7 or ACOT13 or BAAT or THEM4

19. (9E)-octadecenoyl-CoA hydrolase (MAR00268), EC 3.1.2.2
   (9E)-octadecenoyl-CoA + H2O -> CoA + elaidate + H+  (cytosol)
   Genes: ACOT7 or ACOT13 or BAAT or THEM4

20. (7Z)-octadecenoyl-CoA hydrolase (MAR00272), EC 3.1.2.2
   (7Z)-octadecenoyl-CoA + H2O -> (7Z)-octadecenoic acid + CoA + H+  (cytosol)
   Genes: ACOT7 or ACOT13 or BAAT or THEM4

21. (6Z,9Z)-octadecadienoyl-CoA hydrolase (MAR00276), EC 3.1.2.2
   (6Z,9Z)-octadecadienoyl-CoA + H2O -> (6Z,9Z)-octadecadienoic acid + CoA + H+  (cytosol)
   Genes: ACOT7 or ACOT13 or BAAT or THEM4

22. Nonadecanoyl-CoA hydrolase (MAR00280), EC 3.1.2.2
   H2O + nonadecanoyl-CoA -> CoA + H+ + nonadecylic acid  (cytosol)
   Genes: BAAT or ACOT6

23. Eicosanoyl-CoA hydrolase (MAR00284), EC 3.1.2.2
   eicosanoyl-CoA + H2O -> CoA + eicosanoate + H+  (cytosol)
   Genes: BAAT or ACOT6
   Evidence: PMID 10092594, 9153233, 16103133, 16940157, 10578051

24. (13Z)-eicosenoyl-CoA hydrolase (MAR00290), EC 3.1.2.2
   (13Z)-eicosenoyl-CoA + H2O -> (13Z)-eicosenoic acid + CoA + H+  (cytosol)
   Genes: BAAT or ACOT6

25. (11Z)-eicosenoyl-CoA hydrolase (MAR00294), EC 3.1.2.2
   (11Z)-eicosenoyl-CoA + H2O -> cis-gondoic acid + CoA + H+  (cytosol)
   Genes: BAAT or ACOT6

26. 9-eicosenoyl-CoA hydrolase (MAR00298), EC 3.1.2.2
   9-eicosenoyl-CoA + H2O -> 9-eicosenoic acid + CoA + H+  (cytosol)
   Genes: BAAT or ACOT6

27. (8Z,11Z)-eicosadienoyl-CoA hydrolase (MAR00302), EC 3.1.2.2
   (8Z,11Z)-eicosadienoyl-CoA + H2O -> 8,11-eicosadienoic acid + CoA + H+  (cytosol)
   Genes: BAAT or ACOT6

28. (5Z,8Z,11Z)-eicosatrienoyl-CoA hydrolase (MAR00306), EC 3.1.2.2
   (5Z,8Z,11Z)-eicosatrienoyl-CoA + H2O -> CoA + H+ + mead acid  (cytosol)
   Genes: BAAT or ACOT6

29. Heneicosanoyl-CoA hydrolase (MAR00310), EC 3.1.2.2
   H2O + heneicosanoyl-CoA -> CoA + H+ + heneicosanoic acid  (cytosol)
   Genes: BAAT or ACOT6

30. Docosanoyl-CoA hydrolase (MAR00314), EC 3.1.2.2
   docosanoyl-CoA + H2O -> behenic acid + CoA + H+  (cytosol)
   Genes: BAAT or ACOT6
   Evidence: PMID 10092594, 9153233, 16103133, 16940157, 10578051

31. (13Z)-docosenoyl-CoA hydrolase (MAR00320), EC 3.1.2.2
   (13Z)-docosenoyl-CoA + H2O -> cis-erucic acid + CoA + H+  (cytosol)
   Genes: BAAT or ACOT6

32. (11Z)-docosenoyl-CoA hydrolase (MAR00324), EC 3.1.2.2
   (11Z)-docosenoyl-CoA + H2O -> cis-cetoleic acid + CoA + H+  (cytosol)
   Genes: BAAT or ACOT6

33. Tricosanoyl-CoA hydrolase (MAR00328), EC 3.1.2.2
   H2O + tricosanoyl-CoA -> CoA + H+ + tricosanoic acid  (cytosol)
   Genes: BAAT or ACOT6

34. Tetracosenoyl-CoA hydrolase (MAR00332), EC 3.1.2.2
   H2O + tetracosanoyl-CoA -> CoA + H+ + lignocerate  (cytosol)
   Genes: BAAT or ACOT6
   Evidence: PMID 10092594, 9153233, 16103133, 16940157, 10578051

35. (15Z)-tetracosenoyl-CoA hydrolase (MAR00338), EC 3.1.2.2
   (15Z)-tetracosenoyl-CoA + H2O -> CoA + H+ + nervonic acid  (cytosol)
   Genes: BAAT or ACOT6

36. Hexacosanoyl-CoA hydrolase (MAR00342), EC 3.1.2.2
   H2O + hexacosanoyl-CoA -> cerotic acid + CoA + H+  (cytosol)
   Genes: BAAT or ACOT6

37. Hexacosenoyl-CoA hydrolase (MAR00346), EC 3.1.2.2
   H2O + hexacosenoyl-CoA -> CoA + H+ + ximenic acid  (cytosol)
   Genes: BAAT or ACOT6

38. Linolenoyl-CoA hydrolase (MAR00350), EC 3.1.2.2
   H2O + linolenoyl-CoA -> CoA + H+ + linolenate  (cytosol)
   Genes: ACOT7 or BAAT

39. (6Z,9Z,12Z,15Z)-octadecatetraenoyl-CoA hydrolase (MAR00354), EC 3.1.2.2
   (6Z,9Z,12Z,15Z)-octadecatetraenoyl-CoA + H2O -> CoA + H+ + stearidonic acid  (cytosol)
   Genes: ACOT7 or BAAT

40. (8Z,11Z,14Z,17Z)-eicosatetraenoyl-CoA hydrolase (MAR00358), EC 3.1.2.2
   (8Z,11Z,14Z,17Z)-eicosatetraenoyl-CoA + H2O -> CoA + H+ + omega-3-arachidonic acid  (cytosol)
   Genes: BAAT or ACOT6

41. (5Z,8Z,11Z,14Z,17Z)-eicosapentaenoyl-CoA hydrolase (MAR00362), EC 3.1.2.2
   (5Z,8Z,11Z,14Z,17Z)-eicosapentaenoyl-CoA + H2O -> CoA + EPA + H+  (cytosol)
   Genes: BAAT or ACOT6

42. (7Z,10Z,13Z,16Z,19Z)-docosapentaenoyl-CoA hydrolase (MAR00366), EC 3.1.2.2
   (7Z,10Z,13Z,16Z,19Z)-docosapentaenoyl-CoA + H2O -> CoA + DPA + H+  (cytosol)
   Genes: BAAT or ACOT6

43. (9Z,12Z,15Z,18Z,21Z)-tetracosapentaenoyl-CoA hydrolase (MAR00370), EC 3.1.2.2
   (9Z,12Z,15Z,18Z,21Z)-tetracosapentaenoyl-CoA + H2O -> (9Z,12Z,15Z,18Z,21Z)-TPA + CoA + H+  (cytosol)
   Genes: BAAT or ACOT6

44. (6Z,9Z,12Z,15Z,18Z,21Z)-tetracosahexaenoyl-CoA hydrolase (MAR00374), EC 3.1.2.2
   (6Z,9Z,12Z,15Z,18Z,21Z)-tetracosahexaenoyl-CoA + H2O -> (6Z,9Z,12Z,15Z,18Z,21Z)-THA + CoA + H+  (cytosol)
   Genes: BAAT or ACOT6

45. (4Z,7Z,10Z,13Z,16Z,19Z)-docosahexaenoyl-CoA hydrolase (MAR00378), EC 3.1.2.2
   (4Z,7Z,10Z,13Z,16Z,19Z)-docosahexaenoyl-CoA + H2O -> CoA + DHA + H+  (cytosol)
   Genes: BAAT or ACOT6

46. (11Z,14Z,17Z)-eicosatrienoyl-CoA hydrolase (MAR00382), EC 3.1.2.2
   (11Z,14Z,17Z)-eicosatrienoyl-CoA + H2O -> (11Z,14Z,17Z)-eicosatrienoic acid + CoA + H+  (cytosol)
   Genes: ACOT7 or BAAT

47. 13,16,19-docosatrienoyl-CoA hydrolase (MAR00386), EC 3.1.2.2
   13,16,19-docosatrienoyl-CoA + H2O -> 13,16,19-docosatrienoic acid + CoA + H+  (cytosol)
   Genes: BAAT or ACOT6

48. 10,13,16,19-docosatetraenoyl-CoA hydrolase (MAR00390), EC 3.1.2.2
   10,13,16,19-docosatetraenoyl-CoA + H2O -> 10,13,16,19-docosatetraenoic acid + CoA + H+  (cytosol)
   Genes: BAAT or ACOT6

49. 12,15,18,21-tetracosatetraenoyl-CoA hydrolase (MAR00394), EC 3.1.2.2
   12,15,18,21-tetracosatetraenoyl-CoA + H2O -> 12,15,18,21-tetracosatetraenoic acid + CoA + H+  (cytosol)
   Genes: BAAT or ACOT6

50. Linoleoyl-CoA hydrolase (MAR00398), EC 3.1.2.2
   H2O + linoleoyl-CoA -> CoA + H+ + linoleate  (cytosol)
   Genes: ACOT7 or ACOT13 or BAAT or THEM4

51. Gamma-linolenoyl-CoA hydrolase (MAR00402), EC 3.1.2.2
   gamma-linolenoyl-CoA + H2O -> CoA + gamma-linolenate + H+  (cytosol)
   Genes: ACOT7 or ACOT13 or BAAT or THEM4

52. Dihomo-gamma-linolenoyl-CoA hydrolase (MAR00406), EC 3.1.2.2
   dihomo-gamma-linolenoyl-CoA + H2O -> CoA + dihomo-gamma-linolenate + H+  (cytosol)
   Genes: ACOT7 or ACOT13 or BAAT or THEM4

53. Arachidonyl-CoA hydrolase (MAR00410), EC 3.1.2.2
   arachidonyl-CoA + H2O -> arachidonate + CoA + H+  (cytosol)
   Genes: ACOT7 or ACOT13 or BAAT or THEM4

54. (7Z,10Z,13Z,16Z)-docosatetraenoyl-CoA hydrolase (MAR00414), EC 3.1.2.2
   (7Z,10Z,13Z,16Z)-docosatetraenoyl-CoA + H2O -> adrenic acid + CoA + H+  (cytosol)
   Genes: BAAT or ACOT6

55. (9Z,12Z,15Z,18Z)-tetracosatetraenoyl-CoA hydrolase (MAR00418), EC 3.1.2.2
   (9Z,12Z,15Z,18Z)-tetracosatetraenoyl-CoA + H2O -> (9Z,12Z,15Z,18Z)-TTA + CoA + H+  (cytosol)
   Genes: BAAT or ACOT6

56. (6Z,9Z,12Z,15Z,18Z)-tetracosapentaenoyl-CoA hydrolase (MAR00422), EC 3.1.2.2
   (6Z,9Z,12Z,15Z,18Z)-tetracosapentaenoyl-CoA + H2O -> (6Z,9Z,12Z,15Z,18Z)-TPA + CoA + H+  (cytosol)
   Genes: BAAT or ACOT6

57. (4Z,7Z,10Z,13Z,16Z)-docosapentaenoyl-CoA hydrolase (MAR00426), EC 3.1.2.2
   (4Z,7Z,10Z,13Z,16Z)-docosapentaenoyl-CoA + H2O -> (4Z,7Z,10Z,13Z,16Z)-DPA + CoA + H+  (cytosol)
   Genes: BAAT or ACOT6

58. (11Z,14Z)-eicosadienoyl-CoA hydrolase (MAR00430), EC 3.1.2.2
   (11Z,14Z)-eicosadienoyl-CoA + H2O -> (11Z,14Z)-eicosadienoic acid + CoA + H+  (cytosol)
   Genes: BAAT or ACOT6

59. (13Z,16Z)-docosadienoyl-CoA hydrolase (MAR00434), EC 3.1.2.2
   (13Z,16Z)-docosadienoyl-CoA + H2O -> (13Z,16Z)-docosadienoic acid + CoA + H+  (cytosol)
   Genes: BAAT or ACOT6

60. 10,13,16-docosatrienoyl-CoA hydrolase (MAR00438), EC 3.1.2.2
   10,13,16-docosatrienoyl-CoA + H2O -> 10,13,16-docosatriynoic acid + CoA + H+  (cytosol)
   Genes: BAAT or ACOT6

61. Acetyl-CoA hydrolase (peroxisomal) (MAR03475), EC 3.1.2.27
   acetyl-CoA + H2O -> acetate + CoA + H+  (peroxisome)
   Genes: ACOT8 or ACOT4
   Evidence: PMID 10092594, 16756494

62. Butyryl-CoA hydrolase (MAR20169), EC 3.1.2.2
   butyryl-CoA + H2O -> butyrate + CoA + H+  (cytosol)
   Genes: ACOT12

63. Octanoyl-CoA hydrolase (MAR20170), EC 3.1.2.2
   H2O + octanoyl-CoA -> CoA + H+ + octanoic acid  (cytosol)
   Genes: ACOT7

64. Decanoyl-CoA hydrolase (MAR20171), EC 3.1.2.2
   decanoyl-CoA + H2O -> CoA + decanoic acid + H+  (cytosol)
   Genes: ACOT7

65. Undecanoyl-CoA hydrolase (MAR20172), EC 3.1.2.2
   H2O + undecanoyl-CoA -> CoA + H+ + undecylic acid  (cytosol)
   Genes: ACOT7